One subsystem of 470145.6 (emmamglass/ProbioticsAndWomensHealth), a genome-scale metabolic model of Phocaeicola coprocola DSM 17136: 17 reactions and 10 genes.
The model file names no subsystems; reactions are grouped by the subsystem or pathway that their identifiers have in BiGG, VMH, KEGG or MetaCyc, so a group may be only a fragment of its pathway.
Gene identifiers with a prefix, such as bxy:BXY_12280, appear to be sequence matches in KEGG and can belong to other species.

- NADP + 2,3-Dihydroxy-isovalerate <=> NADPH + H+ + 2-Oxo-3-hydroxyisovalerate in the cytosol. (R)-2,3-Dihydroxy-3-methylbutanoate:NADP+ oxidoreductase (EC 1.1.1.86), encoded by bxy:BXY_12280.
- (2S)-2-hydroxy-2-methyl-3-oxobutanoate <=> 2-Oxo-3-hydroxyisovalerate in the cytosol. (S)-2-Acetolactate methylmutase (EC 1.1.1.86, 5.4.99.3), encoded by bxy:BXY_12280.
- 2,3-Dihydroxy-3-methylvalerate + NADP <=> NADPH + H+ + (R)-3-Hydroxy-3-methyl-2-oxopentanoate in the cytosol. (R)-2,3-Dihydroxy-3-methylpentanoate:NADP+ oxidoreductase (EC 1.1.1.86), encoded by bxy:BXY_12280.
- 2-Aceto-2-hydroxybutanoate <=> (R)-3-Hydroxy-3-methyl-2-oxopentanoate in the cytosol. (S)-2-Aceto-2-hydroxybutanoate:NADP+ oxidoreductase (isomerizing) (EC 1.1.1.86, 5.4.99.3), encoded by bxy:BXY_12280.
- H2O + Pyruvate + Acetyl-CoA => D-Citramalate + CoA + H+ in the cytosol. (R)-citramalate synthase (EC 2.3.1.182), encoded by bsa:Bacsa_2896.
- D-Citramalate <=> H2O + Citraconate in the cytosol. (R)-2-Methylmalate Hydro-Lyase (EC 4.2.1.35), encoded by bsa:Bacsa_2895 or bsa:Bacsa_2894.
- Citraconate + H2O <=> D-erythro-3-Methylmalate in the cytosol. 2-methylmaleate hydratase, encoded by bsa:Bacsa_2895 or bsa:Bacsa_2894.
- D-erythro-3-Methylmalate + NAD => 2-Oxobutyrate + NADH + CO2 in the cytosol. (2R,3S)-3-methylmalate:NAD+ oxidoreductase (EC 1.1.1.85), encoded by bfr:BF3444.
- Pyruvate + H+ + 2-Oxobutyrate <=> CO2 + 2-Aceto-2-hydroxybutanoate in the cytosol. Acetolactate Synthase (EC 2.2.1.6), encoded by bsa:Bacsa_0837 or bsa:Bacsa_0838.
- 3-Isopropylmalate + NAD <=> 2-isopropyl-3-oxosuccinate + NADH + H+ in the cytosol. (2R,3S)-3-isopropylmalate:NAD+ oxidoreductase (EC 1.1.1.85), encoded by bfr:BF3444.
- 3-Isopropylmalate <=> 2-Isopropylmaleate + H2O in the cytosol. Isopropylmalate Isomerase (EC 4.2.1.33), encoded by bsa:Bacsa_2895 or bsa:Bacsa_2894.
- 2-Isopropylmalate <=> H2O + 2-Isopropylmaleate in the cytosol. Isopropylmalate Isomerase (EC 4.2.1.33), encoded by bsa:Bacsa_2895 or bsa:Bacsa_2894.
- 2 Pyruvate + H+ => CO2 + (2S)-2-hydroxy-2-methyl-3-oxobutanoate in the cytosol. (S)-2-acetolactate pyruvate-lyase (carboxylating) (EC 2.2.1.6, 4.1.3.18), encoded by bsa:Bacsa_0837 or bsa:Bacsa_0838.
- (2S)-2-hydroxy-2-methyl-3-oxobutanoate + NADPH + H+ <=> (2R)-2,3-dihydroxy-3-methylbutanoate + NADP in the cytosol. (R)-2,3-Dihydroxy-3-methylbutanoate:NADP+ oxidoreductase (isomerizing) (EC 1.1.1.86), encoded by bxy:BXY_12280.
- (2R)-2,3-dihydroxy-3-methylbutanoate => H2O + 3-Methyl-2-oxobutanoate in the cytosol. (R)-2,3-Dihydroxy-3-methylbutanoate hydro-lyase (EC 4.2.1.9), encoded by bvu:BVU_2554.
- Acetyl-CoA + 3-Methyl-2-oxobutanoate + H2O => 2-Isopropylmalate + CoA + H+ in the cytosol. 2-Isopropylmalate Synthase (EC 2.3.3.13, 4.1.3.12), encoded by bsa:Bacsa_2893 or acel:acsn021_37080.
- 2,3-Dihydroxy-3-methylvalerate => H2O + 3MOP in the cytosol. Dihydroxy-Acid Dehydratase (EC 4.2.1.9), encoded by bvu:BVU_2554.

Genes: bsa:Bacsa_2893, acel:acsn021_37080, bxy:BXY_12280, bsa:Bacsa_2896, bfr:BF3444, bsa:Bacsa_2895, bsa:Bacsa_2894, bsa:Bacsa_0837, bsa:Bacsa_0838, bvu:BVU_2554

Subsystem: Valine, leucine and isoleucine biosynthesis